One subsystem of The Consensus Genome-Scale Metabolic Model of Yeast (hongzhonglu/digital_cell_course), a genome-scale metabolic model of Saccharomyces cerevisiae S288C: 73 reactions and 17 genes.

- ATP + glycerone => ADP + dihydroxyacetone phosphate + H+ in the cytoplasm. dihydroxyacetone kinase (EC 2.7.1.28, 2.7.1.29), encoded by DAK2 [YFL053W] or DAK1 [YML070W].
- glycerol 3-phosphate + H2O => glycerol + phosphate in the cytoplasm. glycerol-3-phosphatase (EC 3.1.3.21), encoded by GPP2 [YER062C] or GPP1 [YIL053W].
- 2 H+ + palmitoyl-CoA + glycerol 3-phosphate => coenzyme A + 1-acyl-sn-glycerol 3-phosphate (16:0) in the endoplasmic reticulum membrane. glycerol-3-phosphate acyltransferase (16:0), ER membrane (EC 2.3.1.15, 2.3.1.42), encoded by SCT1 [YBL011W] or GPT2 [YKR067W]. PMID 22345606. model.S(1281,1000) curated (PR #222)
- palmitoleoyl-CoA(4-) + 1-acyl-sn-glycerol 3-phosphate (16:0) => coenzyme A + phosphatidate (1-16:0, 2-16:1) in the endoplasmic reticulum membrane. 1-acyl-sn-glycerol-3-phosphate acyltransferase (1-16:0, 2-16:1), ER membrane (EC 2.3.1.23, 2.3.1.51), encoded by ALE1 [YOR175C]. PMID 22345606.
- oleoyl-CoA + 1-acyl-sn-glycerol 3-phosphate (16:0) => coenzyme A + phosphatidate (1-16:0, 2-18:1) in the endoplasmic reticulum membrane. 1-acyl-sn-glycerol-3-phosphate acyltransferase (1-16:0, 2-18:1), ER membrane (EC 2.3.1.23, 2.3.1.51), encoded by SLC1 [YDL052C] or ALE1 [YOR175C]. PMID 22345606.
- 2 H+ + palmitoleoyl-CoA(4-) + glycerol 3-phosphate => coenzyme A + 1-acyl-sn-glycerol 3-phosphate (16:1) in the endoplasmic reticulum membrane. glycerol-3-phosphate acyltransferase (16:1), ER membrane (EC 2.3.1.15, 2.3.1.42), encoded by SCT1 [YBL011W] or GPT2 [YKR067W]. PMID 22345606. model.S(1281,1001) curated (PR #222)
- palmitoleoyl-CoA(4-) + 1-acyl-sn-glycerol 3-phosphate (16:1) => coenzyme A + phosphatidate (1-16:1, 2-16:1) in the endoplasmic reticulum membrane. 1-acyl-sn-glycerol-3-phosphate acyltransferase (1-16:1, 2-16:1), ER membrane (EC 2.3.1.23, 2.3.1.51), encoded by ALE1 [YOR175C]. PMID 22345606.
- H2O + phosphatidate (1-16:1, 2-16:1) => 2 H+ + phosphate + diglyceride (1-16:1, 2-16:1) in the endoplasmic reticulum membrane. PA phosphatase (1-16:1, 2-16:1), ER membrane (EC 3.1.3.4), encoded by PAH1 [YMR165C]. PMID 22345606. model.S(1281,1038) curated (PR #222)
- palmitoyl-CoA + diglyceride (1-16:1, 2-16:1) => coenzyme A + triglyceride (1-16:1, 2-16:1, 3-16:0) in the endoplasmic reticulum membrane. diacylglycerol acyltransferase (1-16:1, 2-16:1, 3-16:0), ER membrane (EC 2.3.1.20, 2.3.1.22, 2.3.1.26), encoded by ARE1 [YCR048W] or ARE2 [YNR019W] or DGA1 [YOR245C]. PMID 22345606.
- palmitoleoyl-CoA(4-) + diglyceride (1-16:1, 2-16:1) => coenzyme A + triglyceride (1-16:1, 2-16:1, 3-16:1) in the endoplasmic reticulum membrane. diacylglycerol acyltransferase (1-16:1, 2-16:1, 3-16:1), ER membrane (EC 2.3.1.20, 2.3.1.22, 2.3.1.26), encoded by ARE1 [YCR048W] or ARE2 [YNR019W] or DGA1 [YOR245C]. PMID 22345606.
- stearoyl-CoA + diglyceride (1-16:1, 2-16:1) => coenzyme A + triglyceride (1-16:1, 2-16:1, 3-18:0) in the endoplasmic reticulum membrane. diacylglycerol acyltransferase (1-16:1, 2-16:1, 3-18:0), ER membrane (EC 2.3.1.20, 2.3.1.22, 2.3.1.26), encoded by ARE1 [YCR048W] or ARE2 [YNR019W] or DGA1 [YOR245C]. PMID 22345606.
- oleoyl-CoA + diglyceride (1-16:1, 2-16:1) => coenzyme A + triglyceride (1-16:1, 2-16:1, 3-18:1) in the endoplasmic reticulum membrane. diacylglycerol acyltransferase (1-16:1, 2-16:1, 3-18:1), ER membrane (EC 2.3.1.20, 2.3.1.22, 2.3.1.26), encoded by ARE1 [YCR048W] or ARE2 [YNR019W] or DGA1 [YOR245C]. PMID 22345606.
- oleoyl-CoA + 1-acyl-sn-glycerol 3-phosphate (16:1) => coenzyme A + phosphatidate (1-16:1, 2-18:1) in the endoplasmic reticulum membrane. 1-acyl-sn-glycerol-3-phosphate acyltransferase (1-16:1, 2-18:1), ER membrane (EC 2.3.1.23, 2.3.1.51), encoded by SLC1 [YDL052C] or ALE1 [YOR175C]. PMID 22345606.
- 2 H+ + stearoyl-CoA + glycerol 3-phosphate => coenzyme A + 1-acyl-sn-glycerol 3-phosphate (18:0) in the endoplasmic reticulum membrane. glycerol-3-phosphate acyltransferase (18:0), ER membrane (EC 2.3.1.15, 2.3.1.42), encoded by GPT2 [YKR067W]. PMID 22345606. model.S(1281,1002) curated (PR #222)
- palmitoleoyl-CoA(4-) + 1-acyl-sn-glycerol 3-phosphate (18:0) => coenzyme A + phosphatidate (1-18:0, 2-16:1) in the endoplasmic reticulum membrane. 1-acyl-sn-glycerol-3-phosphate acyltransferase (1-18:0, 2-16:1), ER membrane (EC 2.3.1.23, 2.3.1.51), encoded by ALE1 [YOR175C]. PMID 22345606.
- oleoyl-CoA + 1-acyl-sn-glycerol 3-phosphate (18:0) => coenzyme A + phosphatidate (1-18:0, 2-18:1) in the endoplasmic reticulum membrane. 1-acyl-sn-glycerol-3-phosphate acyltransferase (1-18:0, 2-18:1), ER membrane (EC 2.3.1.23, 2.3.1.51), encoded by SLC1 [YDL052C] or ALE1 [YOR175C]. PMID 22345606.
- palmitoleoyl-CoA(4-) + 1-acyl-sn-glycerol 3-phosphate (18:1) => coenzyme A + phosphatidate (1-18:1, 2-16:1) in the endoplasmic reticulum membrane. 1-acyl-sn-glycerol-3-phosphate acyltransferase (1-18:1, 2-16:1), ER membrane (EC 2.3.1.23, 2.3.1.51), encoded by ALE1 [YOR175C]. PMID 22345606.
- oleoyl-CoA + 1-acyl-sn-glycerol 3-phosphate (18:1) => coenzyme A + phosphatidate (1-18:1, 2-18:1) in the endoplasmic reticulum membrane. 1-acyl-sn-glycerol-3-phosphate acyltransferase (1-18:1, 2-18:1), ER membrane (EC 2.3.1.23, 2.3.1.51), encoded by SLC1 [YDL052C] or ALE1 [YOR175C]. PMID 22345606.
- oleoyl-CoA + 1-acyl-sn-glycerol 3-phosphate (16:0) => coenzyme A + phosphatidate (1-16:0, 2-18:1) in the lipid particle. 1-acyl-sn-glycerol-3-phosphate acyltransferase (1-16:0, 2-18:1), lipid particle (EC 2.3.1.51, 3.1.1.3), encoded by SLC1 [YDL052C] or TGL4 [YKR089C] or TGL5 [YOR081C]. PMID 22345606.
- oleoyl-CoA + 1-acyl-sn-glycerol 3-phosphate (16:1) => coenzyme A + phosphatidate (1-16:1, 2-18:1) in the lipid particle. 1-acyl-sn-glycerol-3-phosphate acyltransferase (1-16:1, 2-18:1), lipid particle (EC 2.3.1.51, 3.1.1.3), encoded by SLC1 [YDL052C] or TGL4 [YKR089C] or TGL5 [YOR081C]. PMID 22345606.
- oleoyl-CoA + 1-acyl-sn-glycerol 3-phosphate (18:0) => coenzyme A + phosphatidate (1-18:0, 2-18:1) in the lipid particle. 1-acyl-sn-glycerol-3-phosphate acyltransferase (1-18:0, 2-18:1), lipid particle (EC 2.3.1.51, 3.1.1.3), encoded by SLC1 [YDL052C] or TGL4 [YKR089C] or TGL5 [YOR081C]. PMID 22345606.
- oleoyl-CoA + 1-acyl-sn-glycerol 3-phosphate (18:1) => coenzyme A + phosphatidate (1-18:1, 2-18:1) in the lipid particle. 1-acyl-sn-glycerol-3-phosphate acyltransferase (1-18:1, 2-18:1), lipid particle (EC 2.3.1.51, 3.1.1.3), encoded by SLC1 [YDL052C] or TGL4 [YKR089C] or TGL5 [YOR081C]. PMID 22345606.
- palmitoyl-CoA + diglyceride (1-16:0, 2-16:1) => coenzyme A + triglyceride (1-16:0, 2-16:1, 3-16:0) in the endoplasmic reticulum membrane. diacylglycerol acyltransferase (1-16:0, 2-16:1, 3-16:0), ER membrane (EC 2.3.1.20, 2.3.1.22, 2.3.1.26), encoded by ARE1 [YCR048W] or ARE2 [YNR019W] or DGA1 [YOR245C]. PMID 22345606.
- palmitoyl-CoA + diglyceride (1-16:0, 2-18:1) => coenzyme A + triglyceride (1-16:0, 2-18:1, 3-16:0) in the endoplasmic reticulum membrane. diacylglycerol acyltransferase (1-16:0, 2-18:1, 3-16:0), ER membrane (EC 2.3.1.20, 2.3.1.22, 2.3.1.26), encoded by ARE1 [YCR048W] or ARE2 [YNR019W] or DGA1 [YOR245C]. PMID 22345606.
- palmitoyl-CoA + diglyceride (1-16:1, 2-18:1) => coenzyme A + triglyceride (1-16:1, 2-18:1, 3-16:0) in the endoplasmic reticulum membrane. diacylglycerol acyltransferase (1-16:1, 2-18:1, 3-16:0), ER membrane (EC 2.3.1.20, 2.3.1.22, 2.3.1.26), encoded by ARE1 [YCR048W] or ARE2 [YNR019W] or DGA1 [YOR245C]. PMID 22345606.
- palmitoyl-CoA + diglyceride (1-18:0, 2-16:1) => coenzyme A + triglyceride (1-18:0, 2-16:1, 3-16:0) in the endoplasmic reticulum membrane. diacylglycerol acyltransferase (1-18:0, 2-16:1, 3-16:0), ER membrane (EC 2.3.1.20, 2.3.1.22, 2.3.1.26), encoded by ARE1 [YCR048W] or ARE2 [YNR019W] or DGA1 [YOR245C]. PMID 22345606.
- palmitoyl-CoA + diglyceride (1-18:0, 2-18:1) => coenzyme A + triglyceride (1-18:0, 2-18:1, 3-16:0) in the endoplasmic reticulum membrane. diacylglycerol acyltransferase (1-18:0, 2-18:1, 3-16:0), ER membrane (EC 2.3.1.20, 2.3.1.22, 2.3.1.26), encoded by ARE1 [YCR048W] or ARE2 [YNR019W] or DGA1 [YOR245C]. PMID 22345606.
- palmitoyl-CoA + diglyceride (1-18:1, 2-16:1) => coenzyme A + triglyceride (1-18:1, 2-16:1, 3-16:0) in the endoplasmic reticulum membrane. diacylglycerol acyltransferase (1-18:1, 2-16:1, 3-16:0), ER membrane (EC 2.3.1.20, 2.3.1.22, 2.3.1.26), encoded by ARE1 [YCR048W] or ARE2 [YNR019W] or DGA1 [YOR245C]. PMID 22345606.
- palmitoyl-CoA + diglyceride (1-18:1, 2-18:1) => coenzyme A + triglyceride (1-18:1, 2-18:1, 3-16:0) in the endoplasmic reticulum membrane. diacylglycerol acyltransferase (1-18:1, 2-18:1, 3-16:0), ER membrane (EC 2.3.1.20, 2.3.1.22, 2.3.1.26), encoded by ARE1 [YCR048W] or ARE2 [YNR019W] or DGA1 [YOR245C]. PMID 22345606.
- palmitoleoyl-CoA(4-) + diglyceride (1-16:0, 2-16:1) => coenzyme A + triglyceride (1-16:0, 2-16:1, 3-16:1) in the endoplasmic reticulum membrane. diacylglycerol acyltransferase (1-16:0, 2-16:1, 3-16:1), ER membrane (EC 2.3.1.20, 2.3.1.22, 2.3.1.26), encoded by ARE1 [YCR048W] or ARE2 [YNR019W] or DGA1 [YOR245C]. PMID 22345606.
- palmitoleoyl-CoA(4-) + diglyceride (1-16:0, 2-18:1) => coenzyme A + triglyceride (1-16:0, 2-18:1, 3-16:1) in the endoplasmic reticulum membrane. diacylglycerol acyltransferase (1-16:0, 2-18:1, 3-16:1), ER membrane (EC 2.3.1.20, 2.3.1.22, 2.3.1.26), encoded by ARE1 [YCR048W] or ARE2 [YNR019W] or DGA1 [YOR245C]. PMID 22345606.
- palmitoleoyl-CoA(4-) + diglyceride (1-16:1, 2-18:1) => coenzyme A + triglyceride (1-16:1, 2-18:1, 3-16:1) in the endoplasmic reticulum membrane. diacylglycerol acyltransferase (1-16:1, 2-18:1, 3-16:1), ER membrane (EC 2.3.1.20, 2.3.1.22, 2.3.1.26), encoded by ARE1 [YCR048W] or ARE2 [YNR019W] or DGA1 [YOR245C]. PMID 22345606.
- palmitoleoyl-CoA(4-) + diglyceride (1-18:0, 2-16:1) => coenzyme A + triglyceride (1-18:0, 2-16:1, 3-16:1) in the endoplasmic reticulum membrane. diacylglycerol acyltransferase (1-18:0, 2-16:1, 3-16:1), ER membrane (EC 2.3.1.20, 2.3.1.22, 2.3.1.26), encoded by ARE1 [YCR048W] or ARE2 [YNR019W] or DGA1 [YOR245C]. PMID 22345606.
- palmitoleoyl-CoA(4-) + diglyceride (1-18:0, 2-18:1) => coenzyme A + triglyceride (1-18:0, 2-18:1, 3-16:1) in the endoplasmic reticulum membrane. diacylglycerol acyltransferase (1-18:0, 2-18:1, 3-16:1), ER membrane (EC 2.3.1.20, 2.3.1.22, 2.3.1.26), encoded by ARE1 [YCR048W] or ARE2 [YNR019W] or DGA1 [YOR245C]. PMID 22345606.
- palmitoleoyl-CoA(4-) + diglyceride (1-18:1, 2-16:1) => coenzyme A + triglyceride (1-18:1, 2-16:1, 3-16:1) in the endoplasmic reticulum membrane. diacylglycerol acyltransferase (1-18:1, 2-16:1, 3-16:1), ER membrane (EC 2.3.1.20, 2.3.1.22, 2.3.1.26), encoded by ARE1 [YCR048W] or ARE2 [YNR019W] or DGA1 [YOR245C]. PMID 22345606.
- palmitoleoyl-CoA(4-) + diglyceride (1-18:1, 2-18:1) => coenzyme A + triglyceride (1-18:1, 2-18:1, 3-16:1) in the endoplasmic reticulum membrane. diacylglycerol acyltransferase (1-18:1, 2-18:1, 3-16:1), ER membrane (EC 2.3.1.20, 2.3.1.22, 2.3.1.26), encoded by ARE1 [YCR048W] or ARE2 [YNR019W] or DGA1 [YOR245C]. PMID 22345606.
- stearoyl-CoA + diglyceride (1-16:0, 2-16:1) => coenzyme A + triglyceride (1-16:0, 2-16:1, 3-18:0) in the endoplasmic reticulum membrane. diacylglycerol acyltransferase (1-16:0, 2-16:1, 3-18:0), ER membrane (EC 2.3.1.20, 2.3.1.22, 2.3.1.26), encoded by ARE1 [YCR048W] or ARE2 [YNR019W] or DGA1 [YOR245C]. PMID 22345606.
- stearoyl-CoA + diglyceride (1-16:0, 2-18:1) => coenzyme A + triglyceride (1-16:0, 2-18:1, 3-18:0) in the endoplasmic reticulum membrane. diacylglycerol acyltransferase (1-16:0, 2-18:1, 3-18:0), ER membrane (EC 2.3.1.20, 2.3.1.22, 2.3.1.26), encoded by ARE1 [YCR048W] or ARE2 [YNR019W] or DGA1 [YOR245C]. PMID 22345606.
- stearoyl-CoA + diglyceride (1-16:1, 2-18:1) => coenzyme A + triglyceride (1-16:1, 2-18:1, 3-18:0) in the endoplasmic reticulum membrane. diacylglycerol acyltransferase (1-16:1, 2-18:1, 3-18:0), ER membrane (EC 2.3.1.20, 2.3.1.22, 2.3.1.26), encoded by ARE1 [YCR048W] or ARE2 [YNR019W] or DGA1 [YOR245C]. PMID 22345606.
- stearoyl-CoA + diglyceride (1-18:0, 2-16:1) => coenzyme A + triglyceride (1-18:0, 2-16:1, 3-18:0) in the endoplasmic reticulum membrane. diacylglycerol acyltransferase (1-18:0, 2-16:1, 3-18:0), ER membrane (EC 2.3.1.20, 2.3.1.22, 2.3.1.26), encoded by ARE1 [YCR048W] or ARE2 [YNR019W] or DGA1 [YOR245C]. PMID 22345606.
- stearoyl-CoA + diglyceride (1-18:0, 2-18:1) => coenzyme A + triglyceride (1-18:0, 2-18:1, 3-18:0) in the endoplasmic reticulum membrane. diacylglycerol acyltransferase (1-18:0, 2-18:1, 3-18:0), ER membrane (EC 2.3.1.20, 2.3.1.22, 2.3.1.26), encoded by ARE1 [YCR048W] or ARE2 [YNR019W] or DGA1 [YOR245C]. PMID 22345606.
- stearoyl-CoA + diglyceride (1-18:1, 2-16:1) => coenzyme A + triglyceride (1-18:1, 2-16:1, 3-18:0) in the endoplasmic reticulum membrane. diacylglycerol acyltransferase (1-18:1, 2-16:1, 3-18:0), ER membrane (EC 2.3.1.20, 2.3.1.22, 2.3.1.26), encoded by ARE1 [YCR048W] or ARE2 [YNR019W] or DGA1 [YOR245C]. PMID 22345606.
- stearoyl-CoA + diglyceride (1-18:1, 2-18:1) => coenzyme A + triglyceride (1-18:1, 2-18:1, 3-18:0) in the endoplasmic reticulum membrane. diacylglycerol acyltransferase (1-18:1, 2-18:1, 3-18:0), ER membrane (EC 2.3.1.20, 2.3.1.22, 2.3.1.26), encoded by ARE1 [YCR048W] or ARE2 [YNR019W] or DGA1 [YOR245C]. PMID 22345606.
- oleoyl-CoA + diglyceride (1-16:0, 2-16:1) => coenzyme A + triglyceride (1-16:0, 2-16:1, 3-18:1) in the endoplasmic reticulum membrane. diacylglycerol acyltransferase (1-16:0, 2-16:1, 3-18:1), ER membrane (EC 2.3.1.20, 2.3.1.22, 2.3.1.26), encoded by ARE1 [YCR048W] or ARE2 [YNR019W] or DGA1 [YOR245C]. PMID 22345606.
- oleoyl-CoA + diglyceride (1-16:0, 2-18:1) => coenzyme A + triglyceride (1-16:0, 2-18:1, 3-18:1) in the endoplasmic reticulum membrane. diacylglycerol acyltransferase (1-16:0, 2-18:1, 3-18:1), ER membrane (EC 2.3.1.20, 2.3.1.22, 2.3.1.26), encoded by ARE1 [YCR048W] or ARE2 [YNR019W] or DGA1 [YOR245C]. PMID 22345606.
- oleoyl-CoA + diglyceride (1-16:1, 2-18:1) => coenzyme A + triglyceride (1-16:1, 2-18:1, 3-18:1) in the endoplasmic reticulum membrane. diacylglycerol acyltransferase (1-16:1, 2-18:1, 3-18:1), ER membrane (EC 2.3.1.20, 2.3.1.22, 2.3.1.26), encoded by ARE1 [YCR048W] or ARE2 [YNR019W] or DGA1 [YOR245C]. PMID 22345606.
- oleoyl-CoA + diglyceride (1-18:0, 2-16:1) => coenzyme A + triglyceride (1-18:0, 2-16:1, 3-18:1) in the endoplasmic reticulum membrane. diacylglycerol acyltransferase (1-18:0, 2-16:1, 3-18:1), ER membrane (EC 2.3.1.20, 2.3.1.22, 2.3.1.26), encoded by ARE1 [YCR048W] or ARE2 [YNR019W] or DGA1 [YOR245C]. PMID 22345606.
- oleoyl-CoA + diglyceride (1-18:0, 2-18:1) => coenzyme A + triglyceride (1-18:0, 2-18:1, 3-18:1) in the endoplasmic reticulum membrane. diacylglycerol acyltransferase (1-18:0, 2-18:1, 3-18:1), ER membrane (EC 2.3.1.20, 2.3.1.22, 2.3.1.26), encoded by ARE1 [YCR048W] or ARE2 [YNR019W] or DGA1 [YOR245C]. PMID 22345606.
- oleoyl-CoA + diglyceride (1-18:1, 2-16:1) => coenzyme A + triglyceride (1-18:1, 2-16:1, 3-18:1) in the endoplasmic reticulum membrane. diacylglycerol acyltransferase (1-18:1, 2-16:1, 3-18:1), ER membrane (EC 2.3.1.20, 2.3.1.22, 2.3.1.26), encoded by ARE1 [YCR048W] or ARE2 [YNR019W] or DGA1 [YOR245C]. PMID 22345606.
- oleoyl-CoA + diglyceride (1-18:1, 2-18:1) => coenzyme A + triglyceride (1-18:1, 2-18:1, 3-18:1) in the endoplasmic reticulum membrane. diacylglycerol acyltransferase (1-18:1, 2-18:1, 3-18:1), ER membrane (EC 2.3.1.20, 2.3.1.22, 2.3.1.26), encoded by ARE1 [YCR048W] or ARE2 [YNR019W] or DGA1 [YOR245C]. PMID 22345606.
- H2O + 1-monoglyceride (16:0) => H+ + palmitate + glycerol in the lipid particle. MAG lipase (1-16:0), lipid particle (EC 3.1.1.23), encoded by YJU3 [YKL094W]. PMID 22345606.
- H2O + 1-monoglyceride (16:1) => H+ + palmitoleate + glycerol in the lipid particle. MAG lipase (1-16:1), lipid particle (EC 3.1.1.23), encoded by YJU3 [YKL094W]. PMID 22345606.
- H2O + 1-monoglyceride (18:0) => H+ + stearate + glycerol in the lipid particle. MAG lipase (1-18:0), lipid particle (EC 3.1.1.23), encoded by YJU3 [YKL094W]. PMID 22345606.
- H2O + 1-monoglyceride (18:1) => H+ + oleate + glycerol in the lipid particle. MAG lipase (1-18:1), lipid particle (EC 3.1.1.23), encoded by YJU3 [YKL094W]. PMID 22345606.
- phosphatidate (1-16:0, 2-16:1) + H+ + ATP <=> ADP + 1,2-diacylglycerol 3-diphosphate (1-16:0, 2-16:1) in the Golgi membrane. PA kinase (1-16:0, 2-16:1), Golgi membrane, no gene assigned. model.S(1640,2934) curated (PR #222)
- phosphatidate (1-16:1, 2-16:1) + H+ + ATP <=> ADP + 1,2-diacylglycerol 3-diphosphate (1-16:1, 2-16:1) in the Golgi membrane. PA kinase (1-16:1, 2-16:1), Golgi membrane, no gene assigned. model.S(1640,2935) curated (PR #222)
- phosphatidate (1-18:0, 2-16:1) + H+ + ATP <=> ADP + 1,2-diacylglycerol 3-diphosphate (1-18:0, 2-16:1) in the Golgi membrane. PA kinase (1-18:0, 2-16:1), Golgi membrane, no gene assigned. model.S(1640,2936) curated (PR #222)
- phosphatidate (1-18:1, 2-16:1) + H+ + ATP <=> ADP + 1,2-diacylglycerol 3-diphosphate (1-18:1, 2-16:1) in the Golgi membrane. PA kinase (1-18:1, 2-16:1), Golgi membrane, no gene assigned. model.S(1640,2937) curated (PR #222)
- phosphatidate (1-16:0, 2-18:1) + H+ + ATP <=> ADP + 1,2-diacylglycerol 3-diphosphate (1-16:0, 2-18:1) in the Golgi membrane. PA kinase (1-16:0, 2-18:1), Golgi membrane, no gene assigned. model.S(1640,2938) curated (PR #222)
- phosphatidate (1-16:1, 2-18:1) + H+ + ATP <=> ADP + 1,2-diacylglycerol 3-diphosphate (1-16:1, 2-18:1) in the Golgi membrane. PA kinase (1-16:1, 2-18:1), Golgi membrane, no gene assigned. model.S(1640,2939) curated (PR #222)
- phosphatidate (1-18:0, 2-18:1) + H+ + ATP <=> ADP + 1,2-diacylglycerol 3-diphosphate (1-18:0, 2-18:1) in the Golgi membrane. PA kinase (1-18:0, 2-18:1), Golgi membrane, no gene assigned. model.S(1640,2940) curated (PR #222)
- phosphatidate (1-18:1, 2-18:1) + H+ + ATP <=> ADP + 1,2-diacylglycerol 3-diphosphate (1-18:1, 2-18:1) in the Golgi membrane. PA kinase (1-18:1, 2-18:1), Golgi membrane, no gene assigned. model.S(1640,2941) curated (PR #222)
- phosphatidate (1-16:0, 2-16:1) + H+ + ATP <=> ADP + 1,2-diacylglycerol 3-diphosphate (1-16:0, 2-16:1) in the vacuolar membrane. PA kinase (1-16:0, 2-16:1), vacuolar membrane, no gene assigned. model.S(1658,2942) curated (PR #222)
- phosphatidate (1-16:1, 2-16:1) + H+ + ATP <=> ADP + 1,2-diacylglycerol 3-diphosphate (1-16:1, 2-16:1) in the vacuolar membrane. PA kinase (1-16:1, 2-16:1), vacuolar membrane, no gene assigned. model.S(1658,2943) curated (PR #222)
- phosphatidate (1-18:0, 2-16:1) + H+ + ATP <=> ADP + 1,2-diacylglycerol 3-diphosphate (1-18:0, 2-16:1) in the vacuolar membrane. PA kinase (1-18:0, 2-16:1), vacuolar membrane, no gene assigned. model.S(1658,2944) curated (PR #222)
- phosphatidate (1-18:1, 2-16:1) + H+ + ATP <=> ADP + 1,2-diacylglycerol 3-diphosphate (1-18:1, 2-16:1) in the vacuolar membrane. PA kinase (1-18:1, 2-16:1), vacuolar membrane, no gene assigned. model.S(1658,2945) curated (PR #222)
- phosphatidate (1-16:0, 2-18:1) + H+ + ATP <=> ADP + 1,2-diacylglycerol 3-diphosphate (1-16:0, 2-18:1) in the vacuolar membrane. PA kinase (1-16:0, 2-18:1), vacuolar membrane, no gene assigned. model.S(1658,2946) curated (PR #222)
- phosphatidate (1-16:1, 2-18:1) + H+ + ATP <=> ADP + 1,2-diacylglycerol 3-diphosphate (1-16:1, 2-18:1) in the vacuolar membrane. PA kinase (1-16:1, 2-18:1), vacuolar membrane, no gene assigned. model.S(1658,2947) curated (PR #222)
- phosphatidate (1-18:0, 2-18:1) + H+ + ATP <=> ADP + 1,2-diacylglycerol 3-diphosphate (1-18:0, 2-18:1) in the vacuolar membrane. PA kinase (1-18:0, 2-18:1), vacuolar membrane, no gene assigned. model.S(1658,2948) curated (PR #222)
- phosphatidate (1-18:1, 2-18:1) + H+ + ATP <=> ADP + 1,2-diacylglycerol 3-diphosphate (1-18:1, 2-18:1) in the vacuolar membrane. PA kinase (1-18:1, 2-18:1), vacuolar membrane, no gene assigned. model.S(1658,2949) curated (PR #222)
- Acyl-CoA + 1-acyl-sn-glycerol 3-phosphate <=> coenzyme A + 1,2-diacyl-sn-glycerol 3-phosphate in the endoplasmic reticulum. acyl-CoA:sn-glycerol-3-phosphate 1-O-acyltransferase (EC 2.3.1.51), encoded by ICT1 [YLR099C] or LOA1 [YPR139C]. added after new annotation (PR #142)
- H2O + glycerol 2-phosphate(2-) => glycerol + phosphate in the cytoplasm. Glycerol-2-phosphate phosphohydrolase (EC 3.1.3.19), no gene assigned. added after the Biolog update (PR #149); rhea:13105;glycerol 2-phosphate(2-)_P Source
- H2O + glycerol 1-phosphate => glycerol + phosphate in the cytoplasm. glycerol-1-phosphate phosphohydrolase, encoded by GPP1 [YIL053W] or GPP2 [YER062C]. added after the Biolog update (PR #149); glycerol 1-phosphate_P Source

Subsystem: Glycerolipid metabolism